Pathway: Protein export - Wolbachia endosymbiont of Drosophila aff. chauvacae BK-2020
KEGG pathway wedc03060
Organism: Wolbachia endosymbiont of Drosophila aff. chauvacae BK-2020 (Prokaryotes > Bacteria > Alphaproteobacteria > Wolbachia)
The steps and any description are KEGG's general ones. This genome's genes are matched to them by orthology.
Class: Genetic Information Processing > Folding, sorting and degradation

## Genes
secY (R0F62_05075): preprotein translocase subunit SecY [K03076]
secE (R0F62_00725): preprotein translocase subunit SecE [K03073]
secG (R0F62_05500): preprotein translocase subunit SecG [K03075]
secD (R0F62_00425): protein translocase subunit SecD [K03072]
secF (R0F62_06200): protein translocase subunit SecF [K03074]
yajC (R0F62_05760): preprotein translocase subunit YajC [K03210]
yidC (R0F62_06190): membrane protein insertase YidC [K03217]
secA (R0F62_05830): preprotein translocase subunit SecA [K03070; EC 7.4.2.8]
secB (R0F62_00330): protein-export chaperone SecB [K03071]
ffh (R0F62_02025): signal recognition particle protein [K03106; EC 3.6.5.4]
ftsY (R0F62_03025): signal recognition particle-docking protein FtsY [K03110]
R0F62_00085: twin-arginine translocase TatA/TatE family subunit [K03116]
tatC (R0F62_05410): twin-arginine translocase subunit TatC [K03118]
lepB (R0F62_03000): signal peptidase I [K03100; EC 3.4.21.89]
lspA (R0F62_03645): signal peptidase II [K03101; EC 3.4.23.36]
